Transport reactions in Homo sapiens (part 13 of 20)
Subsystem of blankName (saracardoso/Metabolic_Models), a genome-scale metabolic model of Homo sapiens. It holds 4034 reactions and 586 genes.

reaction | equation | compartment | EC | gene rule | PMID
MAR09732 | glycophosphatidylinositol-(GPI)-anchored-protein-precursor [endoplasmic reticulum] ⇌ glycophosphatidylinositol-(GPI)-anchored-protein-precursor [cytosol] | several | - | - | -
MAR09731 | glycophosphatidylinositol-(GPI)-anchored-protein-precursor [cytosol] ⇌ glycophosphatidylinositol-(GPI)-anchored-protein-precursor [extracellular] | several | - | - | -
10-Formyltetrahydrofolate Mitochondrial Transport via Diffusion | 10-formyl-THF [cytosol] → 10-formyl-THF [mitochondria] | several | - | - | 11375437 Closed in the default model.
5-Hydroxy-L-Tryptophan Secretion via Secretory Vesicle (ATP Driven) | 5-hydroxy-L-tryptophan [cytosol] + ATP [cytosol] + H2O [cytosol] → 5-hydroxy-L-tryptophan [extracellular] + ADP [cytosol] + H+ [cytosol] + Pi [cytosol] | several | 1.13.11.52 | SLC18A1 or SLC18A2 | 12827358, 15383652 Closed in the default model.
Cholesterol Precursor Intracellular Transport | provitamin D3 [endoplasmic reticulum] → provitamin D3 [cytosol] | several | - | - | - Closed in the default model.
Transport of Cholesta-5, 7-Dien-3Beta-Ol, Active Transport | ATP [cytosol] + H2O [cytosol] + provitamin D3 [cytosol] → ADP [cytosol] + H+ [cytosol] + Pi [cytosol] + provitamin D3 [extracellular] | several | 3.1.1.4 | - | - Closed in the default model.
Transport of Cholesta-5, 7-Dien-3Beta-Ol, Diffusion | provitamin D3 [cytosol] ⇌ provitamin D3 [extracellular] | several | 3.1.1.4 | - | -
Acetyl Coenzyme A Transport | acetyl-CoA [cytosol] ⇌ acetyl-CoA [endoplasmic reticulum] | several | - | SLC33A1 | -
Fatty Acid Intracellular Transport | (7Z,10Z,13Z,16Z)-docosatetraenoyl-CoA [cytosol] ⇌ (7Z,10Z,13Z,16Z)-docosatetraenoyl-CoA [peroxisome] | several | - | - | -
Adrenaline Secretion via Secretory Vesicle (ATP Driven) | adrenaline [cytosol] + ATP [cytosol] + H2O [cytosol] → ADP [cytosol] + adrenaline [extracellular] + H+ [cytosol] + Pi [cytosol] | several | - | SLC18A1 or SLC18A2 | 12827358, 15383652 Closed in the default model.
V-Type ATPase, H+ Transporting, Lysosomal | ATP [cytosol] + H2O [cytosol] → ADP [cytosol] + H+ [lysosome] + Pi [cytosol] | several | 3.6.3.14 | ((ATP6V0A4 and ATP6V0E1 and ATP6V0B and ATP6V0D2 and ATP6V0C) or (ATP6V0E1 and ATP6V0B and ATP6V0D2 and ATP6V0A2 and ATP6V0C) or (ATP6V0A4 and ATP6V0E1 and ATP6V0B and ATP6V0D1 and ATP6V0C) or (ATP6V0A1 and ATP6V0E1 and ATP6V0B and ATP6V0D2 and ATP6V0C) or (ATP6V0A1 and ATP6V0E1 and ATP6V0B and ATP6V0D1 and ATP6V0C) or (TCIRG1 and ATP6V0E1 and ATP6V0B and ATP6V0D1 and ATP6V0C) or (ATP6V0E1 and ATP6V0B and ATP6V0D1 and ATP6V0A2 and ATP6V0C) or (TCIRG1 and ATP6V0E1 and ATP6V0B and ATP6V0D2 and ATP6V0C)) and ((ATP6V1H and ATP6V1D and ATP6V1A and ATP6V1F and ATP6V1G1 and ATP6V1B2 and ATP6V1C1 and ATP6V1E2) or (ATP6V1H and ATP6V1D and ATP6V1A and ATP6V1B1 and ATP6V1F and ATP6V1G1 and ATP6V1C1 and ATP6V1E2) or (ATP6V1H and ATP6V1D and ATP6V1A and ATP6V1F and ATP6V1G1 and ATP6V1C2 and ATP6V1B2 and ATP6V1E2) or (ATP6V1H and ATP6V1D and ATP6V1A and ATP6V1F and ATP6V1E1 and ATP6V1G1 and ATP6V1B2 and ATP6V1C1) or (ATP6V1H and ATP6V1D and ATP6V1A and ATP6V1B1 and ATP6V1F and ATP6V1E1 and ATP6V1G1 and ATP6V1C1) or (ATP6V1H and ATP6V1D and ATP6V1A and ATP6V1F and ATP6V1B2 and ATP6V1C1 and ATP6V1G2 and ATP6V1E2) or (ATP6V1H and ATP6V1D and ATP6V1A and ATP6V1F and ATP6V1C2 and ATP6V1B2 and ATP6V1G2 and ATP6V1E2) or (ATP6V1H and ATP6V1D and ATP6V1A and ATP6V1F and ATP6V1E1 and ATP6V1B2 and ATP6V1C1 and ATP6V1G2) or (ATP6V1H and ATP6V1D and ATP6V1A and ATP6V1B1 and ATP6V1F and ATP6V1E1 and ATP6V1G3 and ATP6V1C1) or (ATP6V1H and ATP6V1D and ATP6V1A and ATP6V1F and ATP6V1C2 and ATP6V1B2 and ATP6V1G3 and ATP6V1E2) or (ATP6V1H and ATP6V1D and ATP6V1A and ATP6V1B1 and ATP6V1F and ATP6V1E1 and ATP6V1C2 and ATP6V1G2) or (ATP6V1H and ATP6V1D and ATP6V1A and ATP6V1B1 and ATP6V1F and ATP6V1C2 and ATP6V1G2 and ATP6V1E2) or (ATP6V1H and ATP6V1D and ATP6V1A and ATP6V1B1 and ATP6V1F and ATP6V1E1 and ATP6V1C1 and ATP6V1G2) or (ATP6V1H and ATP6V1D and ATP6V1A and ATP6V1F and ATP6V1B2 and ATP6V1G3 and ATP6V1C1 and ATP6V1E2) or (ATP6V1H and ATP6V1D and ATP6V1A and ATP6V1F and ATP6V1E1 and ATP6V1B2 and ATP6V1G3 and ATP6V1C1) or (ATP6V1H and ATP6V1D and ATP6V1A and ATP6V1B1 and ATP6V1F and ATP6V1C1 and ATP6V1G2 and ATP6V1E2) or (ATP6V1H and ATP6V1D and ATP6V1A and ATP6V1B1 and ATP6V1F and ATP6V1G3 and ATP6V1C1 and ATP6V1E2) or (ATP6V1H and ATP6V1D and ATP6V1A and ATP6V1F and ATP6V1E1 and ATP6V1C2 and ATP6V1B2 and ATP6V1G3) or (ATP6V1H and ATP6V1D and ATP6V1A and ATP6V1F and ATP6V1E1 and ATP6V1C2 and ATP6V1B2 and ATP6V1G2) or (ATP6V1H and ATP6V1D and ATP6V1A and ATP6V1B1 and ATP6V1F and ATP6V1E1 and ATP6V1C2 and ATP6V1G3) or (ATP6V1H and ATP6V1D and ATP6V1A and ATP6V1B1 and ATP6V1F and ATP6V1C2 and ATP6V1G3 and ATP6V1E2) or (ATP6V1H and ATP6V1D and ATP6V1A and ATP6V1B1 and ATP6V1F and ATP6V1G1 and ATP6V1C2 and ATP6V1E2) or (ATP6V1H and ATP6V1D and ATP6V1A and ATP6V1B1 and ATP6V1F and ATP6V1E1 and ATP6V1G1 and ATP6V1C2) or (ATP6V1H and ATP6V1D and ATP6V1A and ATP6V1F and ATP6V1E1 and ATP6V1G1 and ATP6V1C2 and ATP6V1B2)) | 10224039, 12628346
Benzoate Transport (Diffusion) | benzoate [extracellular] ⇌ benzoate [cytosol] | several | 3.5.1.6 | - | -
Benzene Transporter, Endoplasmic Reticulum | benzoate [cytosol] ⇌ benzoate [endoplasmic reticulum] | several | - | - | -
Intracellular Transport of Benzoate | benzoate [cytosol] ⇌ benzoate [mitochondria] | several | - | - | -
Intracellular Transport | CDP-diacylglycerol-LD-PI pool [cytosol] → CDP-diacylglycerol-LD-PI pool [mitochondria] | several | 1.1.1.197 | - | - Closed in the default model.
Fatty Acid Intracellular Transport | (7Z,10Z,13Z,16Z,19Z)-docosapentaenoyl-CoA [cytosol] ⇌ (7Z,10Z,13Z,16Z,19Z)-docosapentaenoyl-CoA [peroxisome] | several | - | - | -
Crmp Hs Transport | ceramide-1P pool [cytosol] → ceramide-1P pool [extracellular] | several | 2.7.7.15 | - | 15585321 Closed in the default model.
Carnitine Transport Peroxisome to Mitochondria | 4,8-dimethylnonanoylcarnitine [peroxisome] ⇌ 4,8-dimethylnonanoylcarnitine [mitochondria] | several | - | - | 12814641, 15464416
Bile Acid Intracellular Transport | glycochenodeoxycholate [peroxisome] ⇌ glycochenodeoxycholate [cytosol] | several | 1.14.19.1 | - | -
MAR01859 | glycochenodeoxycholate [cytosol] + lepidimoide [cytosol] → glycochenodeoxycholate [extracellular] + lepidimoide [extracellular] | several | - | - | - Closed in the default model.
Bile Acid Intracellular Transport | glycochenodeoxycholate [extracellular] ⇌ glycochenodeoxycholate [cytosol] | several | 1.14.19.1 | - | -
Dihydrofolate Reversible Mitochondrial Transport | dihydrofolate [cytosol] → dihydrofolate [mitochondria] | several | 2.8.2.2 | - | 11375437 Closed in the default model.
Lipid, Flip-Flop Intracellular Transport | farnesyl-PP [peroxisome] → farnesyl-PP [cytosol] | several | 6.3.2.17 | - | 12840657 Closed in the default model.
Transport of Farnesyl Diphosphate into the Endoplasmic Reticulum | farnesyl-PP [cytosol] ⇌ farnesyl-PP [endoplasmic reticulum] | several | - | - | -
Lipid, Flip-Flop Intracellular Transport | farnesyl-PP [peroxisome] ⇌ farnesyl-PP [endoplasmic reticulum] | several | 6.3.2.17 | - | 12121718, 12840657, 14713247
Blood Group Intracellular Transport | Ley Glycolipid [extracellular] → Ley Glycolipid [cytosol] | several | - | - | - Closed in the default model.
Blood Group Intracellular Transport | Ley Glycolipid [Golgi apparatus] → Ley Glycolipid [cytosol] | several | - | - | - Closed in the default model.
Blood Group Intracellular Transport | Leb Glycolipid [extracellular] → Leb Glycolipid [cytosol] | several | - | - | - Closed in the default model.
Blood Group Intracellular Transport | Leb Glycolipid [Golgi apparatus] → Leb Glycolipid [cytosol] | several | 3.2.1.51 | - | - Closed in the default model.
Transport of Galactosyl Glucosyl Ceramide | Galactosyl Glucosyl Ceramide [cytosol] ⇌ Galactosyl Glucosyl Ceramide [Golgi apparatus] | several | 3.2.1.23 | - | -
Transport of Galactosyl Glucosyl Ceramide | Galactosyl Glucosyl Ceramide [cytosol] ⇌ Galactosyl Glucosyl Ceramide [lysosome] | several | 3.2.1.23 | - | -
Bile Acid Intracellular Transport | glycocholate [peroxisome] → glycocholate [cytosol] | several | - | - | - Closed in the default model.
MAR01852 | glycocholate [cytosol] + lepidimoide [cytosol] → glycocholate [extracellular] + lepidimoide [extracellular] | several | - | SLC10A1 | 15975683 Closed in the default model.
MAR08879 | glycocholate [extracellular] + HCO3- [cytosol] → glycocholate [cytosol] + HCO3- [extracellular] | several | - | SLCO1A2 or SLCO1B3 or SLCO1B1 | - Closed in the default model.
Bile Acid Intracellular Transport | glycocholate [extracellular] → glycocholate [cytosol] | several | 2.4.1.88 | - | - Closed in the default model.
Transport of Guanosine-5'-Diphosphate | GDP [cytosol] ⇌ GDP [Golgi apparatus] | several | 2.1.2.10 | - | -
Secretion of L-Glycerate | (S)-Glycerate [cytosol] → (S)-Glycerate [extracellular] | several | 1.2.3.5 | - | 9604805
Transport of Trans-Hexadec-2-Enoyl Coenzyme A | (2E)-hexadecenoyl-CoA [cytosol] → (2E)-hexadecenoyl-CoA [peroxisome] | several | - | - | - Closed in the default model.
H+/K+ Gastric/Non-Gastric P-ATPase And ABC ATPase | ATP [cytosol] + H2O [cytosol] + K+ [extracellular] → ADP [cytosol] + H+ [extracellular] + K+ [cytosol] + Pi [cytosol] | several | 3.6.3.10 | ATP4A and ATP4B | 2160952, 7900835 Closed in the default model.
Hydroxymethylglutaryl Coenzyme A Reversible Peroxisomal Transport | HMG-CoA [cytosol] ⇌ HMG-CoA [peroxisome] | several | - | - | 14713247
H Transporter, Endoplasmic Reticulum | H+ [cytosol] → H+ [endoplasmic reticulum] | several | - | - | - Closed in the default model.
H Transporter, Peroxisome | H+ [cytosol] → H+ [peroxisome] | several | - | - | - Closed in the default model.
Lactose Transport from Golgi to Extracellular (Via Vesicle) | lactose [Golgi apparatus] → lactose [extracellular] | several | 1.14.13.9 | - | -
Transport of Lipoate  via Sodium Symport | ATP [cytosol] + H2O [cytosol] + lipoic acid [extracellular] + Na+ [extracellular] → ADP [cytosol] + H+ [cytosol] + lipoic acid [cytosol] + Na+ [cytosol] + Pi [cytosol] | several | - | SLC5A6 | 10329687, 10334869, 12646417, 15561972, 9516450
Lysophosphatidylcholine Transport | 2-lysolecithin pool [extracellular] ⇌ 2-lysolecithin pool [cytosol] | several | - | - | 9430701
Monoacylglycerol 2 Transport | 1-acylglycerol-3P pool [extracellular] ⇌ 1-acylglycerol-3P pool [cytosol] | several | 1.2.1.5 | - | 10344773
Sodium Transport (Uniport) | Na+ [extracellular] → Na+ [cytosol] | several | - | SLC5A1 or SLC5A5 or SLC5A3 | 10893432, 11024018, 11034615, 12679487, 12748858, 1372904, 15546855, 2490366, 7537337, 7789985, 8063771, 8559252, 8806637, 9341168 Closed in the default model.
Sodium/Ammonium Proton Antiporter | Na+ [cytosol] + NH4+ [extracellular] → Na+ [extracellular] + NH4+ [cytosol] | several | - | SLC9A3 or SLC9A1 or SLC9A2 | 10444453, 12845533, 2536298, 2581505, 7631746, 8199403, 8595899 Closed in the default model.
Transport of Ammonium ion via Proton Antiport | H+ [extracellular] + NH4+ [cytosol] → H+ [cytosol] + NH4+ [extracellular] | several | 2.7.4.6 | RHAG or RHBG | 10444453, 11024028, 12920597, 1417776, 14966114, 15284342, 8595899 Closed in the default model.
Fatty Acid Intracellular Transport | octanoyl-CoA [cytosol] ⇌ octanoyl-CoA [peroxisome] | several | - | - | -
Oxalate Transport Out of Peroxisome | oxalate [peroxisome] → oxalate [cytosol] | several | 4.1.1.23 | - | 15240345 Closed in the default model.
Phosphatidate Transport, Nuclear | phosphatidate-LD-TAG pool [cytosol] → phosphatidate-LD-TAG pool [nucleus] | several | - | - | - Closed in the default model.
Phosphatidylcholine Flippase | ATP [cytosol] + H2O [cytosol] + PC-LD pool [mitochondria] → ADP [cytosol] + H+ [cytosol] + PC-LD pool [cytosol] + Pi [cytosol] | several | 3.6.3.1 | ATP10A | 10856717, 11353404
MAR00476 | ATP [cytosol] + H2O [cytosol] + PC-LD pool [cytosol] → ADP [cytosol] + H+ [cytosol] + PC-LD pool [extracellular] + Pi [cytosol] | several | - | ABCB4 or ABCA1 | 16858612 Closed in the default model.
MAR00734 | PC-LD pool [cytosol] ⇌ PC-LD pool [Golgi apparatus] | several | - | - | -
Transport of Phosphatidylcholine | PC-LD pool [cytosol] → PC-LD pool [extracellular] | several | - | - | -
Phosphatidylcholine Scramblase | PC-LD pool [cytosol] → PC-LD pool [nucleus] | several | - | - | - Closed in the default model.
Fatty Acid Transport via Diffusion | Phytanate [extracellular] ⇌ Phytanate [cytosol] | several | 1.14.99.1 | - | -
Phosphate Transport, Endoplasmic Reticulum | Pi [endoplasmic reticulum] ⇌ Pi [cytosol] | several | - | SLC37A4 | 11879177
Phosphate Transporter, Peroxisome | Pi [cytosol] ⇌ Pi [peroxisome] | several | 2.4.1.198 | - | -
Transport of Pristanal, Peroxisomal | 2(S)-pristanal [peroxisome] ⇌ 2(S)-pristanal [cytosol] | several | - | - | -
Transport of Pristanic Acid, Peroxisomal | pristanic acid [peroxisome] → pristanic acid [cytosol] | several | 1.13.11.27 | - | - Closed in the default model.
Transport (ATP-Dependent) into Extracellular Space | ATP [cytosol] + H2O [cytosol] + pristanic acid [cytosol] → ADP [cytosol] + H+ [cytosol] + Pi [cytosol] + pristanic acid [extracellular] | several | - | - | 9831619, 5555776, 23104810
Fatty Acid Retinol Efflux | retinyl-ester [cytosol] → retinyl-ester [extracellular] | several | - | - | 1503811
Fatty Acid Retinol Efflux (9-Cis) | Fatty Acid 9-Cis-Retinol [cytosol] → Fatty Acid 9-Cis-Retinol [extracellular] | several | - | - | 1503811 Closed in the default model.
Ser/Thr Transport (from Golgi to Lysosome) | Protein-Linked Serine Or Threonine Residue (O-Glycosylation Site) [Golgi apparatus] → Protein-Linked Serine Or Threonine Residue (O-Glycosylation Site) [lysosome] | several | - | - | 10811962, 11161786 Closed in the default model.
Bile Acid Intracellular Transport | taurocholate [peroxisome] → taurocholate [cytosol] | several | 3.2.1.26 | - | - Closed in the default model.
Bile Acid Intracellular Transport | taurochenodeoxycholate [peroxisome] → taurochenodeoxycholate [cytosol] | several | - | - | - Closed in the default model.
Thiamine Monophosphate Transport in via Anion Antiport | H2O [cytosol] + thiamin-P [extracellular] → H2O [extracellular] + thiamin-P [cytosol] | several | - | SLC19A1 | 10542220, 14770311 Closed in the default model.
Thiamine Diphosphate Transport in via Anion Antiport, Mitochondria | 2 H2O [mitochondria] + thiamin-PP [cytosol] → 2 H2O [cytosol] + thiamin-PP [mitochondria] | several | - | - | 12014993
Thiamine Triphosphate Transport in via Anion Antiport | 3 H2O [extracellular] + thiamin-PPP [cytosol] → 3 H2O [cytosol] + thiamin-PPP [extracellular] | several | - | SLC19A1 | 10542220, 14770311 Closed in the default model.
Fatty Acid Intracellular Transport | (5Z,8Z,11Z,14Z,17Z)-eicosapentaenoyl-CoA [cytosol] → (5Z,8Z,11Z,14Z,17Z)-eicosapentaenoyl-CoA [peroxisome] | several | - | - | - Closed in the default model.
27 Hydroxy Cholesterol Transport | 26-hydroxycholesterol [endoplasmic reticulum] ⇌ 26-hydroxycholesterol [mitochondria] | several | - | - | -
Transport of 26-Hydroxycholesterol, Intracellular | 26-hydroxycholesterol [mitochondria] ⇌ 26-hydroxycholesterol [cytosol] | several | - | - | -
Transport of 26-Hydroxycholesterol, Extracellular Space, within Lipoproteins | 26-hydroxycholesterol [cytosol] → 26-hydroxycholesterol [extracellular] | several | - | - | 10998465
24 Trihydroxy Cholesterol Transport | cholest-5-ene-3beta,7alpha,24(S)-triol [endoplasmic reticulum] → cholest-5-ene-3beta,7alpha,24(S)-triol [cytosol] | several | 6.2.1.7 | - | - Closed in the default model.
24 Trihydroxy Cholesterol Transport | cholest-5-ene-3beta,7alpha,24(S)-triol [cytosol] ⇌ cholest-5-ene-3beta,7alpha,24(S)-triol [extracellular] | several | 6.2.1.7 | - | -
25 Trihydroxy Cholesterol Transport | cholest-5-ene-3beta,7alpha,25-triol [endoplasmic reticulum] ⇌ cholest-5-ene-3beta,7alpha,25-triol [cytosol] | several | 6.2.1.7 | - | -
25 Trihydroxy Cholesterol Transport | cholest-5-ene-3beta,7alpha,25-triol [cytosol] ⇌ cholest-5-ene-3beta,7alpha,25-triol [extracellular] | several | 6.2.1.7 | - | -
27 Trihydroxy Cholesterol Transport | cholest-5-ene-3beta,7alpha,27-triol [endoplasmic reticulum] ⇌ cholest-5-ene-3beta,7alpha,27-triol [cytosol] | several | - | - | -
27 Trihydroxy Cholesterol Transport | cholest-5-ene-3beta,7alpha,27-triol [cytosol] ⇌ cholest-5-ene-3beta,7alpha,27-triol [extracellular] | several | - | - | -
Transport Reaction | arachidonate [lysosome] → arachidonate [endoplasmic reticulum] | several | - | - | 11023036, 12739169, 12856180, 12883891, 1554704, 18021224, 4553030, 793184, 8725559, 8781017 Closed in the default model.
Transport Reaction | palmitate [lysosome] → palmitate [endoplasmic reticulum] | several | - | - | 11023036, 12739169, 12856180, 12883891, 1554704, 18021224, 4553030, 793184, 8725559, 8781017 Closed in the default model.
Solute Carrier Family 27 (Fatty Acid Transporter), Member 5 Tcdb:4.C.1.1.5 Tcdb:4.C.1.1.8 | stearidonic acid [lysosome] → stearidonic acid [endoplasmic reticulum] | several | - | SLC27A5 | 11023036, 12739169, 12856180, 12883891, 1554704, 18021224, 4553030, 793184, 8725559, 8781017 Closed in the default model.
Vesicular Transport | linoleate [lysosome] → linoleate [endoplasmic reticulum] | several | - | - | 11023036, 12739169, 12856180, 12883891, 1554704, 18021224, 4553030, 793184, 8725559, 8781017 Closed in the default model.
Postulated Transport Reaction | choloyl-CoA [endoplasmic reticulum] → choloyl-CoA [cytosol] | several | - | - | 10884298, 6469982 Closed in the default model.
MAR01656 | choloyl-CoA [cytosol] ⇌ choloyl-CoA [peroxisome] | several | - | - | 10884298, 6469982
MAR07758 | choloyl-CoA [cytosol] + H+ [inner mitochondria] → choloyl-CoA [mitochondria] + H+ [mitochondria] | several | - | DBI | -
Postulated Transport Reaction | 25(R)DHCA-CoA [endoplasmic reticulum] + ATP [endoplasmic reticulum] + H2O [endoplasmic reticulum] → 25(R)DHCA-CoA [peroxisome] + ADP [endoplasmic reticulum] + H+ [endoplasmic reticulum] + Pi [endoplasmic reticulum] | several | - | - | 12543708, 17034878 Closed in the default model.
Vesicular Transport | ATP [peroxisome] + H2O [peroxisome] + taurocholate [peroxisome] → ADP [peroxisome] + H+ [peroxisome] + Pi [peroxisome] + taurocholate [extracellular] | several | - | - | 12663868, 14716480, 15209530, 15297262, 1599411, 17416343, 9068608
Vesicular Transport | ATP [peroxisome] + H2O [peroxisome] + taurochenodeoxycholate [peroxisome] → ADP [peroxisome] + H+ [peroxisome] + Pi [peroxisome] + taurochenodeoxycholate [extracellular] | several | - | - | 15297262, 17416343
Vesicular Transport | gamma-linolenate [lysosome] → gamma-linolenate [endoplasmic reticulum] | several | 3.1.1.13 | - | 11023036, 12739169, 12856180, 12883891, 1554704, 18021224, 4553030, 793184, 8725559, 8781017 Closed in the default model.
Vesicular Transport | oleate [lysosome] → oleate [endoplasmic reticulum] | several | 3.1.1.13 | - | 11023036, 12739169, 12856180, 12883891, 1554704, 18021224, 4553030, 793184, 8725559, 8781017 Closed in the default model.
Vesicular Transport | palmitolate [lysosome] → palmitolate [endoplasmic reticulum] | several | 3.1.1.13 | - | 11023036, 12739169, 12856180, 12883891, 1554704, 18021224, 4553030, 793184, 8725559, 8781017 Closed in the default model.
Vesicular Transport | linolenate [lysosome] → linolenate [endoplasmic reticulum] | several | - | - | 11023036, 12739169, 12856180, 12883891, 1554704, 18021224, 4553030, 793184, 8725559, 8781017 Closed in the default model.
Vesicular Transport | dihomo-gamma-linolenate [lysosome] → dihomo-gamma-linolenate [endoplasmic reticulum] | several | - | - | 11023036, 12739169, 12856180, 12883891, 1554704, 18021224, 4553030, 793184, 8725559, 8781017 Closed in the default model.
Free Diffusion | formaldehyde [extracellular] ⇌ formaldehyde [cytosol] | several | 4.2.1.1 | - | 10938543, 11493685, 12713833, 12747791, 14640555, 17259996, 17504134, 17826101, 7011879, 7672338
MAR08532 | formaldehyde [cytosol] → formaldehyde [mitochondria] | several | - | - | - Closed in the default model.
MAR03867 | formaldehyde [cytosol] → formaldehyde [peroxisome] | several | - | - | - Closed in the default model.
MAR08531 | formaldehyde [cytosol] → formaldehyde [lysosome] | several | - | - | - Closed in the default model.
Facilitated Diffusion | Pi [cytosol] → Pi [extracellular] | several | 4.2.1.1 | - | 10938543, 11493685, 12713833, 12747791, 14640555, 17259996, 17504134, 17826101, 7011879, 7672338 Closed in the default model.
Postulated Transport Reaction | palmitoleoyl-CoA [cytosol] ⇌ palmitoleoyl-CoA [mitochondria] | several | 2.3.1.86 | - | -
Utilized Transport | gamma-linolenoyl-CoA [cytosol] → gamma-linolenoyl-CoA [endoplasmic reticulum] | several | - | - | 10049700, 10574970, 11389679, 11557028, 11564694, 12824232, 12930836, 14574404, 16288981, 911815 Closed in the default model.
Utilized Transport | dihomo-gamma-linolenoyl-CoA [cytosol] → dihomo-gamma-linolenoyl-CoA [endoplasmic reticulum] | several | - | - | 10049700, 10574970, 11389679, 11557028, 11564694, 12824232, 12930836, 14574404, 16288981, 911815 Closed in the default model.
Phosphate Transport In/Out via Na+ Symporter | 1.5 Na+ [extracellular] + Pi [extracellular] ⇌ 1.5 Na+ [cytosol] + Pi [cytosol] | several | - | SLC20A1 or SLC20A2 | 12759754
Transport of Acetylcarnitine from Peroxisomes to Cytosol | O-acetylcarnitine [peroxisome] → O-acetylcarnitine [cytosol] | several | - | SLC25A20 | 11257506 Closed in the default model.
O-Acetylcarnintine Transport into Mitochondria via Diffusion | O-acetylcarnitine [cytosol] ⇌ O-acetylcarnitine [mitochondria] | several | 3.1.3.2 | SLC25A20 | 14598172, 977593
Transport of O-Acetylcarnitine | Na+ [cytosol] + O-acetylcarnitine [cytosol] ⇌ Na+ [extracellular] + O-acetylcarnitine [extracellular] | several | - | SLC22A5 | -
Transport of Acetyl Carnitine | O-acetylcarnitine [extracellular] → O-acetylcarnitine [cytosol] | several | - | - | - Closed in the default model.
Transport of Dimethylnonanoylcarnitine from Peroxisomes to Cytosol | 4,8-dimethylnonanoylcarnitine [peroxisome] → 4,8-dimethylnonanoylcarnitine [cytosol] | several | - | SLC25A20 | - Closed in the default model.
Transport of Docosapentenoylcoa into Peroxisomes. | (4Z,7Z,10Z,13Z,16Z)-docosapentaenoyl-CoA [cytosol] + ATP [cytosol] + H2O [cytosol] → (4Z,7Z,10Z,13Z,16Z)-docosapentaenoyl-CoA [peroxisome] + ADP [cytosol] + H+ [cytosol] + Pi [cytosol] | several | - | ABCD1 and ABCD2 | 18854420 Closed in the default model.
Transport of 13-Docosenoylcoa into Peroxisomes | ATP [cytosol] + H2O [cytosol] + 13-Docosenoyl Coenzyme A [cytosol] → ADP [cytosol] + H+ [cytosol] + Pi [cytosol] + 13-Docosenoyl Coenzyme A [peroxisome] | several | - | ABCD1 and ABCD2 | 18854420 Closed in the default model.
Transport of Behenoylcoa into Peroxisomes | ATP [cytosol] + docosanoyl-CoA [cytosol] + H2O [cytosol] → ADP [cytosol] + docosanoyl-CoA [peroxisome] + H+ [cytosol] + Pi [cytosol] | several | - | ABCD1 and ABCD2 | 18854420 Closed in the default model.
Transport of Nervonylcoa into Peroxisomes | (15Z)-tetracosenoyl-CoA [cytosol] + ATP [cytosol] + H2O [cytosol] → (15Z)-tetracosenoyl-CoA [peroxisome] + ADP [cytosol] + H+ [cytosol] + Pi [cytosol] | several | - | ABCD1 and ABCD2 | 18854420 Closed in the default model.
Transport of Phytanoylcoa from Cytosol to Peroxisomes. | ATP [cytosol] + H2O [cytosol] + phytanoyl-CoA [cytosol] → ADP [cytosol] + H+ [cytosol] + phytanoyl-CoA [peroxisome] + Pi [cytosol] | several | - | ABCD3 | 11356164
Transport of Stearidonylcoa into Peroxisomes. | (6Z,9Z,12Z,15Z)-octadecatetraenoyl-CoA [cytosol] + ATP [cytosol] + H2O [cytosol] → ADP [cytosol] + H+ [cytosol] + Pi [cytosol] + (6Z,9Z,12Z,15Z)-octadecatetraenoyl-CoA [peroxisome] | several | - | ABCD1 | - Closed in the default model.
Transport of Alanylalanine by the Apical Pept1 Amino Acid Transporters | H+ [extracellular] + D-alanyl-D-alanine [extracellular] → H+ [cytosol] + D-alanyl-D-alanine [cytosol] | several | - | SLC15A1 | 7858848, 14965252, 14977407, 10330047 Closed in the default model.
Transport of L-Carnosine by the Apical Pept1 Amino Acid Transporters | H+ [extracellular] + carnosine [extracellular] → carnosine [cytosol] + H+ [cytosol] | several | - | SLC15A1 | 7858848, 14965252, 14977407, 10330047 Closed in the default model.
Transport of Carnosine | carnosine [extracellular] ⇌ carnosine [cytosol] | several | - | - | -
Transport of Glycyl-Glycine by the Apical Pept1 Amino Acid Transporters | Glycyl-Glycine [extracellular] → Glycyl-Glycine [cytosol] | several | - | SLC15A1 | 7858848, 14965252, 14977407, 10330047 Closed in the default model.
Hydrolysis of Glycylycine for Uptake | H2O + Glycyl-Glycine → 2 glycine | cytosol | - | CNDP2 or CNDP1 | 6993048, 4652039, 4919261, 20178671, 12473676 Closed in the default model.
Transport of Glycylphenylalanine by the Apical Pept1 Amino Acid Transporters | H+ [extracellular] + Glycyl-Phenylalanine [extracellular] → H+ [cytosol] + Glycyl-Phenylalanine [cytosol] | several | - | SLC15A1 | 7858848, 14965252, 14977407, 10330047 Closed in the default model.
Transport of Glycylsarcosine by the Apical Pept1 Amino Acid Transporters | H+ [extracellular] + Glycylsarcosine [extracellular] → H+ [cytosol] + Glycylsarcosine [cytosol] | several | - | SLC15A1 | 7858848, 14965252, 14977407, 10330047
Transport of L-Histidine by Hpt3 Or Hpt4 Peptide Transporters | H+ [lysosome] + histidine [lysosome] → H+ [cytosol] + histidine [cytosol] | several | - | SLC15A3 or SLC15A4 | 16289537, 12905028, 17681807
Transport of Leucylglycine by the Apical Pept1 Amino Acid Transporters | H+ [extracellular] + Leucyl-Glycine [extracellular] → H+ [cytosol] + Leucyl-Glycine [cytosol] | several | - | SLC15A1 | 7858848, 14965252, 14977407, 10330047 Closed in the default model.
Hydrolysis of Leucylglycine | H2O + Leucyl-Glycine → glycine + leucine | cytosol | - | - | - Closed in the default model.
Efflux of Alpha-Tocopherol into the Lyphatics in Chylomicrons | alpha-tocopherol [cytosol] + ATP [cytosol] + H2O [cytosol] → ADP [cytosol] + alpha-tocopherol [extracellular] + H+ [cytosol] + Pi [cytosol] | several | - | ABCA1 | 15213020, 17320165 Closed in the default model.
Transport of 3Aib_D into Mitochondria | D-3-amino-isobutanoate [cytosol] ⇌ D-3-amino-isobutanoate [mitochondria] | several | - | - | -
Diffusion of S-Adenosyl-L-Homocysteine | SAH [mitochondria] ⇌ SAH [cytosol] | several | - | - | 8283303
Transport of Q10 | ubiquinone [extracellular] ⇌ ubiquinone [cytosol] | several | - | - | -
Transport of dATP into Mitochondria | dATP [cytosol] → dATP [mitochondria] | several | - | - | 16816105, 17403938 Closed in the default model.
Transport of dCTP into Mitochondria | dCTP [cytosol] → dCTP [mitochondria] | several | - | - | 16816105, 17403938 Closed in the default model.
Transport of dGTP into Mitochondria | dGTP [cytosol] → dGTP [mitochondria] | several | - | - | 16816105, 17403938 Closed in the default model.
Transport of Dihydroxyacetone Phosphate into Cytosol | DHAP [mitochondria] → DHAP [cytosol] | several | - | - | -
MAR04393 | DHAP [cytosol] ⇌ DHAP [peroxisome] | several | - | - | 17045662
Transport of Dihydroxyacetone Phosphate | DHAP [extracellular] ⇌ DHAP [cytosol] | several | - | - | -
Transport of dTTP into Mitochondria | dTTP [cytosol] → dTTP [mitochondria] | several | - | - | 16816105, 17403938 Closed in the default model.
Acid Phosphatase (FMN), Extracellular | H2O + FMN → Pi + riboflavin | extracellular | - | ACP1 or ALPI | - Closed in the default model.
MAR06505 | riboflavin [cytosol] ⇌ riboflavin [extracellular] | several | - | - | -
MAR08730 | ATP [cytosol] + H2O [cytosol] + riboflavin [extracellular] → ADP [cytosol] + H+ [cytosol] + Pi [cytosol] + riboflavin [cytosol] | several | - | SLC52A3 | - Closed in the default model.
Secretion of Riboflavin | ATP [cytosol] + H2O [cytosol] + riboflavin [cytosol] → ADP [cytosol] + H+ [cytosol] + Pi [cytosol] + riboflavin [extracellular] | several | - | SLC52A1 or SLC52A2 | 21854757, 20463145 Closed in the default model.
K Transport | H+ [cytosol] + K+ [extracellular] → H+ [extracellular] + K+ [cytosol] | several | - | - | - Closed in the default model.
Transport of NAD into Mitochondria | NAD+ [cytosol] → NAD+ [mitochondria] | several | - | - | - Closed in the default model.
(R)-Pantetheine Amidohydrolase | H2O + pantetheine → pantothenate + cysteamine | extracellular | - | - | - Closed in the default model.
Cysteamine:Oxygen Oxidoreductase, Extracellular | O2 + cysteamine → H+ + hypotaurine | extracellular | - | - | - Closed in the default model.
MAR04721 | Na+ [extracellular] + pantothenate [extracellular] → Na+ [cytosol] + pantothenate [cytosol] | several | - | SLC5A6 | 10334869, 12603856, 17024033, 9516450
Release of Pantothenate | pantothenate [cytosol] → pantothenate [extracellular] | several | - | - | 21749321 Closed in the default model.
MAR08930 | ATP [cytosol] + H2O [cytosol] + 2 Na+ [extracellular] + pantothenate [extracellular] → ADP [cytosol] + H+ [cytosol] + 2 Na+ [cytosol] + pantothenate [cytosol] + Pi [cytosol] | several | - | SLC5A6 | -
Transport of (R)-Pantothenate | pantothenate [extracellular] ⇌ pantothenate [cytosol] | several | - | - | -
MAR09607 | 2 Na+ [extracellular] + pantothenate [extracellular] → 2 Na+ [cytosol] + pantothenate [cytosol] | several | - | SLC5A6 | -
Pantothenate Sodium Symporter Ii | ATP [cytosol] + H2O [cytosol] + Na+ [extracellular] + pantothenate [extracellular] → ADP [cytosol] + H+ [cytosol] + Na+ [cytosol] + pantothenate [cytosol] + Pi [cytosol] | several | - | SLC5A6 | 10329687, 10334869, 12646417, 15561972, 9516450
Diphopshate Transporter, Mitochondrial | PPi [cytosol] ⇌ PPi [mitochondria] | several | - | - | -
Phosphopantetheine Adenylyltransferase, Extracellular | ATP + H+ + phosphopantetheine → PPi + dephospho-CoA | extracellular | - | - | - Closed in the default model.
Transport of Ubiquinol into Lymph | ubiquinol [cytosol] ⇌ ubiquinol [extracellular] | several | - | - | 17482886
Secretion of Sulfocysteine into Extracellular Space | S-Sulfo-L-Cysteine [cytosol] → S-Sulfo-L-Cysteine [extracellular] | several | - | - | 2621485 Closed in the default model.
Transport of Ubiquinol into Cytosol | ubiquinol [mitochondria] ⇌ ubiquinol [cytosol] | several | - | - | -
Transport of Ubiquinone into Mitochondria | ubiquinone [cytosol] → ubiquinone [mitochondria] | several | - | - | - Closed in the default model.
Transport of 3- (4-Hydroxyphenyl)Pyruvate | 4-hydroxyphenylpyruvate [extracellular] ⇌ 4-hydroxyphenylpyruvate [cytosol] | several | - | - | -
MAR06781 | 4-hydroxyphenylpyruvate [cytosol] + H+ [cytosol] → 4-hydroxyphenylpyruvate [mitochondria] + H+ [mitochondria] | several | - | - | - Closed in the default model.
Transport of 3-Methyl-2-Oxobutanoate | 3-methyl-2-oxobutyrate [extracellular] ⇌ 3-methyl-2-oxobutyrate [cytosol] | several | - | - | -
MAR03746 | 3-methyl-2-oxobutyrate [cytosol] → 3-methyl-2-oxobutyrate [mitochondria] | several | - | - | - Closed in the default model.
3-Methyl-2-Oxobutanoate Mitochondrial Transport via Proton Symport | 3-methyl-2-oxobutyrate [cytosol] + H+ [cytosol] → 3-methyl-2-oxobutyrate [mitochondria] + H+ [mitochondria] | several | - | - | 8428987
Transport of 3-Methyl-2-Oxopentanoate | 2-oxo-3-methylvalerate [extracellular] ⇌ 2-oxo-3-methylvalerate [cytosol] | several | - | - | -
MAR08093 | 2-oxo-3-methylvalerate [cytosol] + H+ [cytosol] → 2-oxo-3-methylvalerate [mitochondria] + H+ [mitochondria] | several | - | - | -
Transport of 4-Methyl-2-Oxopentanoate | 4-methyl-2-oxopentanoate [extracellular] ⇌ 4-methyl-2-oxopentanoate [cytosol] | several | - | - | -
MAR08099 | 4-methyl-2-oxopentanoate [cytosol] + H+ [cytosol] → 4-methyl-2-oxopentanoate [mitochondria] + H+ [mitochondria] | several | - | - | -
Transport of 5-S-Methyl-5-Thioadenosine | 5-methylthioadenosine [extracellular] ⇌ 5-methylthioadenosine [cytosol] | several | - | - | -
Transport of 5-Oxoprolinate | 2 Na+ [extracellular] + 5-oxoproline [extracellular] ⇌ 5-oxoproline [cytosol] + 2 Na+ [cytosol] | several | - | - | -
Transport of S-Adenosyl-L-Homocysteine | SAH [extracellular] → SAH [cytosol] | several | - | - | - Closed in the default model.
Transport of 5-Amino-1- (5-Phospho-D-Ribosyl)Imidazole-4-Carboxamide | AICAR [extracellular] → AICAR [cytosol] | several | 1.1.1.44 | - | - Closed in the default model.
Transport of Anthranilate | anthranilate [extracellular] ⇌ anthranilate [cytosol] | several | - | - | -
Transport of N-Carbamoyl-L-Aspartate | N-carbamoyl-L-aspartate [extracellular] ⇌ N-carbamoyl-L-aspartate [cytosol] | several | - | - | -
Transport of Glyceraldehyde | Na+ [extracellular] + glyceraldehyde [extracellular] ⇌ glyceraldehyde [cytosol] + Na+ [cytosol] | several | - | - | -
Transport of L-Kynurenine | kynurenine [extracellular] → kynurenine [cytosol] | several | - | SLC43A1 or SLC43A2 | - Closed in the default model.
Transport of 3-Ureidopropionate | H+ [extracellular] + 3-ureidopropionate [extracellular] → 3-ureidopropionate [cytosol] + H+ [cytosol] | several | - | - | - Closed in the default model.
Transport of 3-Ureidopropionate | 3-ureidopropionate [extracellular] → 3-ureidopropionate [cytosol] | several | - | - | - Closed in the default model.
Transport of 3-Hydroxyanthranilate | 3-hydroxyanthranilate [extracellular] ⇌ 3-hydroxyanthranilate [cytosol] | several | - | - | -
Transport of 2-Phospho-D-Glycerate | 2-phospho-D-glycerate [extracellular] ⇌ 2-phospho-D-glycerate [cytosol] | several | - | - | -
Transport of Choline Phosphate | phosphocholine [extracellular] ⇌ phosphocholine [cytosol] | several | - | - | -
MAR08244 | phosphocholine [cytosol] → phosphocholine [lysosome] | several | - | - | - Closed in the default model.
MAR08243 | phosphocholine [cytosol] → phosphocholine [Golgi apparatus] | several | - | - | - Closed in the default model.
Choline Phosphate Intracellular Transport | phosphocholine [cytosol] → phosphocholine [nucleus] | several | - | - | - Closed in the default model.
Transport of Cystine | L-cystathionine [extracellular] ⇌ L-cystathionine [cytosol] | several | - | - | -
Transport of dCMP | dCMP [extracellular] ⇌ dCMP [cytosol] | several | - | - | -
DCMPtm | dCMP [mitochondria] ⇌ dCMP [cytosol] | several | - | - | -
Transport of Dimethylglycine | dimethylglycine [extracellular] ⇌ dimethylglycine [cytosol] | several | - | - | -
MAR08438 | dimethylglycine [cytosol] → dimethylglycine [mitochondria] | several | - | - | - Closed in the default model.
Transport of Fumarate | fumarate [extracellular] ⇌ fumarate [cytosol] | several | - | - | -
MAR03971 | fumarate [cytosol] + Pi [mitochondria] → fumarate [mitochondria] + Pi [cytosol] | several | - | SLC25A10 | - Closed in the default model.
MAR06521 | fumarate [cytosol] + thiosulfate [mitochondria] → fumarate [mitochondria] + thiosulfate [cytosol] | several | - | SLC25A10 | - Closed in the default model.
MAR08741 | fumarate [cytosol] + sulfite [mitochondria] → fumarate [mitochondria] + sulfite [cytosol] | several | - | SLC25A10 | - Closed in the default model.
MAR08742 | fumarate [cytosol] + sulfate [mitochondria] → fumarate [mitochondria] + sulfate [cytosol] | several | - | SLC25A10 | - Closed in the default model.
Transport of Glycerophosphocholine | sn-glycerol-3-PC [extracellular] ⇌ sn-glycerol-3-PC [cytosol] | several | - | - | -
Transport of D-Glucuronate | glucuronate [extracellular] ⇌ glucuronate [cytosol] | several | - | - | -
MAR08887 | glucuronate [cytosol] + H+ [cytosol] ⇌ glucuronate [lysosome] + H+ [lysosome] | several | - | SLC17A5 | -
MAR08886 | glucuronate [cytosol] → glucuronate [endoplasmic reticulum] | several | - | - | - Closed in the default model.
Transport of Xanthine | xanthine [extracellular] ⇌ xanthine [cytosol] | several | - | - | -
MAR04647 | xanthine [cytosol] → xanthine [peroxisome] | several | - | - | - Closed in the default model.
Transport of XMP | xanthosine-5-phosphate [extracellular] → xanthosine-5-phosphate [cytosol] | several | - | - | - Closed in the default model.
Transport of Xanthosine | xanthosine [extracellular] ⇌ xanthosine [cytosol] | several | - | - | -
Transport of 3-Phospho-D-Glycerate | 3-phospho-D-glycerate [extracellular] ⇌ 3-phospho-D-glycerate [cytosol] | several | - | - | -
MAR04367 | 3-phospho-D-glycerate [cytosol] ⇌ 3-phospho-D-glycerate [mitochondria] | several | - | - | 4358819
Transport of UDP-Glucuronate | UDP-glucuronate [extracellular] ⇌ UDP-glucuronate [cytosol] | several | - | - | -
MAR07568 | UDP-glucuronate [cytosol] + UDP-N-acetylglucosamine [cytosol] → 2 H+ [cytosol] + hyaluronan biosynthesis, precursor 1 [extracellular] + 2 UDP [cytosol] | several | 2.4.1.212 | HAS3 or HAS1 or HAS2 | - Closed in the default model.
MAR07569 | hyaluronan biosynthesis, precursor 1 [extracellular] + UDP-glucuronate [cytosol] + UDP-N-acetylglucosamine [cytosol] → 2 H+ [cytosol] + hyaluronate [extracellular] + 2 UDP [cytosol] | several | 2.4.1.212 | HAS3 or HAS1 or HAS2 | - Closed in the default model.
MAR07570 | hyaluronate [extracellular] → hyaluronate [lysosome] | several | - | - | -
MAR04123 | UDP-glucuronate [cytosol] → UDP-glucuronate [endoplasmic reticulum] | several | - | - | 16611737, 18307097 Closed in the default model.
Transport of IMP | IMP [extracellular] ⇌ IMP [cytosol] | several | - | - | -
Transport of Glycerophosphoric Acid | sn-glycerol-3-phosphate [extracellular] ⇌ sn-glycerol-3-phosphate [cytosol] | several | - | - | -
MAR06389 | Pi [mitochondria] + sn-glycerol-3-phosphate [cytosol] → Pi [cytosol] + sn-glycerol-3-phosphate [mitochondria] | several | - | SLC37A1 | 12811562
MAR08891 | sn-glycerol-3-phosphate [cytosol] → sn-glycerol-3-phosphate [mitochondria] | several | - | - | - Closed in the default model.
MAR05414 | sn-glycerol-3-phosphate [cytosol] ⇌ sn-glycerol-3-phosphate [peroxisome] | several | - | - | 17045662